Pentose phosphate pathway in Bacteroides caccae
Subsystem of KBase model GCF_002222615.2, a genome-scale metabolic model of Bacteroides caccae. It holds 13 reactions and 16 genes.
The model file names no subsystems; reactions are grouped by the subsystem or pathway that their identifiers have in BiGG, VMH, KEGG or MetaCyc, so a group may be only a fragment of its pathway.

1. ATP:D-ribose 5-phosphotransferase (rxn00772_c0), EC 2.7.1.15
   ATP + D-Ribose ⇌ ADP + H+ + ribose-5-phosphate  (cytosol)
   Genes: CGC64_RS02350 and CGC64_RS02390 and CGC64_RS02395 and CGC64_RS05105

2. D-ribose-5-phosphate aldose-ketose-isomerase (rxn00777_c0), EC 5.3.1.6
   ribose-5-phosphate ⇌ D-Ribulose5-phosphate  (cytosol)
   Genes: CGC64_RS17800 or CGC64_RS10305

3. D-Ribulose-5-phosphate 3-epimerase (rxn01116_c0), EC 5.1.3.1
   D-Ribulose5-phosphate ⇌ D-Xylulose5-phosphate  (cytosol)
   Genes: CGC64_RS06480

4. Sedoheptulose-7-phosphate:D-glyceraldehyde-3-phosphate glycolaldehyde transferase (rxn01200_c0), EC 2.2.1.1
   Glyceraldehyde3-phosphate + Sedoheptulose7-phosphate ⇌ ribose-5-phosphate + D-Xylulose5-phosphate  (cytosol)
   Genes: CGC64_RS10310

5. ATP:D-ribose-5-phosphate diphosphotransferase (rxn00770_c0), EC 2.7.6.1
   ATP + ribose-5-phosphate ⇌ AMP + H+ + PRPP  (cytosol)
   Genes: CGC64_RS13145

6. ATP:2-dehydro-3-deoxy-D-gluconate 6-phosphotransferase (rxn01123_c0), EC 2.7.1.178, 2.7.1.45
   ATP + 2-keto-3-deoxygluconate ⇌ ADP + H+ + 2-Keto-3-deoxy-6-phosphogluconate  (cytosol)
   Genes: CGC64_RS14550

7. 2-dehydro-3-deoxy-D-gluconate-6-phosphate D-glyceraldehyde-3-phosphate-lyase (rxn03884_c0), EC 4.1.2.-, 4.1.2.14
   2-Keto-3-deoxy-6-phosphogluconate ⇌ Pyruvate + Glyceraldehyde3-phosphate  (cytosol)
   Genes: CGC64_RS14545

8. sedoheptulose-7-phosphate:D-glyceraldehyde-3-phosphate glyceronetransferase (rxn01333_c0), EC 2.2.1.2
   Glyceraldehyde3-phosphate + Sedoheptulose7-phosphate ⇌ D-fructose-6-phosphate + D-Erythrose4-phosphate  (cytosol)
   Genes: CGC64_RS16390

9. 2-deoxy-D-ribose-5-phosphate acetaldehyde-lyase (D-glyceraldehyde-3-phosphate-forming) (rxn00784_c0), EC 4.1.2.4
   deoxyribose-5-phosphate ⇌ Acetaldehyde + Glyceraldehyde3-phosphate  (cytosol)
   Genes: CGC64_RS03925

10. Deoxyribokinase (rxn01987_c0), EC 2.7.1.15
   ADP + H+ + deoxyribose-5-phosphate ⇌ ATP + Thyminose  (cytosol)
   Genes: CGC64_RS02390 and CGC64_RS02350 and CGC64_RS02395 and CGC64_RS05105

11. beta-D-Glucose-6-phosphate:NADP+ 1-oxoreductase (rxn01975_c0), EC 1.1.1.49
   NADP + beta-D-Glucose 6-phosphate ⇌ NADPH + H+ + 6-phospho-D-glucono-1-5-lactone  (cytosol)
   Genes: CGC64_RS11320

12. 6-Phospho-D-glucono-1,5-lactone lactonohydrolase (rxn01476_c0), EC 3.1.1.31
   H2O + 6-phospho-D-glucono-1-5-lactone → H+ + 6-Phospho-D-gluconate  (cytosol)
   Genes: CGC64_RS11325

13. 6-Phospho-D-gluconate:NADP+ 2-oxidoreductase (decarboxylating) (rxn01115_c0), EC 1.1.1.351, 1.1.1.44
   NADP + 6-Phospho-D-gluconate → NADPH + CO2 + D-Ribulose5-phosphate  (cytosol)
   Genes: CGC64_RS11315

Genes: CGC64_RS14545, CGC64_RS17800, CGC64_RS10305, CGC64_RS02350, CGC64_RS02390, CGC64_RS02395, CGC64_RS05105, CGC64_RS14550, CGC64_RS06480, CGC64_RS11325, CGC64_RS16390, CGC64_RS03925, CGC64_RS13145, CGC64_RS11315, CGC64_RS10310, CGC64_RS11320